# Cardiolipin Biosynthesis CL(13:0/i-19:0/i-20:0/21:0) (SMP0273010)

Organism: Mus musculus
Category: Metabolite Pathway / Metabolic

## Description
Cardiolipin (CL) is an important component of the inner mitochondrial membrane where it constitutes about 20% of the total lipid composition. It is essential for the optimal function of numerous enzymes that are involved in mitochondrial energy metabolism (Wikipedia). Cardiolipin biosynthesis occurs mainly in the mitochondria, but there also exists an alternative synthesis route for CDP-diacylglycerol that takes place in the endoplasmic reticulum. This second route may supplement this pathway. All membrane-localized enzymes are coloured dark green in the image. First, dihydroxyacetone phosphate (or glycerone phosphate) from glycolysis is used by the cytosolic enzyme glycerol-3-phosphate dehydrogenase [NAD(+)] to synthesize sn-glycerol 3-phosphate. Second, the mitochondrial outer membrane enzyme glycerol-3-phosphate acyltransferase esterifies an acyl-group to the sn-1 position of sn-glycerol 3-phosphate to form 1-acyl-sn-glycerol 3-phosphate (lysophosphatidic acid or LPA). Third, the enzyme 1-acyl-sn-glycerol-3-phosphate acyltransferase converts LPA into phosphatidic acid (PA or 1,2-diacyl-sn-glycerol 3-phosphate) by esterifying an acyl-group to the sn-2 position of the glycerol backbone. PA is then transferred to the inner mitochondrial membrane to continue cardiolipin synthesis. Fourth, magnesium-dependent phosphatidate cytidylyltransferase catalyzes the conversion of PA into CDP-diacylglycerol. Fifth, CDP-diacylglycerol--glycerol-3-phosphate 3-phosphatidyltransferase synthesizes phosphatidylglycerophosphate (PGP). Sixth, phosphatidylglycerophosphatase and protein-tyrosine phosphatase dephosphorylates PGP to form phosphatidylglycerol (PG). Last, cardiolipin synthase catalyzes the synthesis of cardiolipin by transferring a phosphatidyl group from a second CDP-diacylglycerol to PG. It requires a divalent metal cation cofactor.

## References
PMID 3027100, PMID 3755721, PMID 3015943, PMID 1721057, PMID 16682971, PMID 16141072